Porphyrin and chlorophyll metabolism in an organism or community that the file does not name
Subsystem of Lactobacillus_SEED_model (SystemsBioinformatics/pub-data), a genome-scale metabolic model of an organism or community that the file does not name. It holds 17 reactions and 4 genes.
The model file names no subsystems; reactions are grouped by the subsystem or pathway that their identifiers have in BiGG, VMH, KEGG or MetaCyc, so a group may be only a fragment of its pathway.

1. L glutamate tRNAGlu ligase AMP forming (R_rxn06937_c0), EC 6.1.1.17, 6.1.1.24
   ATP + L-Glutamate + tRNA-Glu -> PPi + H+ + AMP + L-Glutamyl-tRNA-Glu  (cytosol_0)
   Genes: NC_004567.2_prot_YP_004888603.1_507
   Note: PROTEIN_ASSOCIATION:NC_004567.2_prot_YP_004888603.1_507

2. R05814 (R_rxn04052_c0), EC 5.4.1.2, 5.4.99.60
   2 H+ + Cobalt-precorrin 8 <-> Cobyrinate  (cytosol_0)
   Genes: NC_004567.2_prot_YP_004888743.1_647
   Note: PROTEIN_ASSOCIATION:NC_004567.2_prot_YP_004888743.1_647

3. Precorrin 8X 11 12 methylmutase (R_rxn03512_c0), EC 5.4.1.2, 5.4.99.61
   3 H+ + Precorrin 8 <-> Hydrogenobyrinate  (cytosol_0)
   Genes: NC_004567.2_prot_YP_004888743.1_647
   Note: PROTEIN_ASSOCIATION:NC_004567.2_prot_YP_004888743.1_647

4. protoheme ferro lyase protoporphyrin forming (R_rxn00224_c0), EC 4.99.1.1
   Fe2+ + Protoporphyrin <-> 2 H+ + Heme  (cytosol_0)
   Genes: NC_004567.2_prot_YP_004889178.1_1074
   Note: PROTEIN_ASSOCIATION:NC_004567.2_prot_YP_004889178.1_1074

5. protoporphyrinogen IX oxygen oxidoreductase (R_rxn02304_c0), EC 1.3.3.4
   6 H2O + 2 Protoporphyrin -> 3 O2 + 2 ProtoporphyrinogenIX  (cytosol_0)
   Genes: unknown gene
   Note: PROTEIN_ASSOCIATION:Unknown

6. Coproporphyrinogen oxygen oxidoreductasedecarboxylating (R_rxn02303_c0), EC 1.3.3.3
   2 H2O + 2 CO2 + ProtoporphyrinogenIX -> 2 H+ + O2 + CoproporphyrinogenIII  (cytosol_0)
   Genes: unknown gene
   Note: PROTEIN_ASSOCIATION:Unknown

7. Uroporphyrinogen III carboxy lyase (R_rxn02288_c0), EC 4.1.1.37
   4 CO2 + CoproporphyrinogenIII -> 4 H+ + UroporphyrinogenIII  (cytosol_0)
   Genes: unknown gene
   Note: PROTEIN_ASSOCIATION:Unknown

8. S adenosyl L methionine uroporphyrin III C methyltransferase (R_rxn02287_c0), EC 2.1.1.107
   2 S-Adenosyl-L-methionine + UroporphyrinogenIII -> H+ + 2 S-Adenosyl-homocysteine + Precorrin 2  (cytosol_0)
   Genes: unknown gene
   Note: PROTEIN_ASSOCIATION:Unknown

9. S Adenosyl L methionine uroporphyrin III C methyltransferase (R_rxn02774_c0), EC 1.3.1.76
   NAD + Precorrin 2 -> 2 H+ + NADH + Sirohydrochlorin  (cytosol_0)
   Genes: unknown gene
   Note: PROTEIN_ASSOCIATION:Unknown

10. S Adenosyl L methionine uroporphyrin III C methyltransferase (R_rxn02056_c0), EC 4.99.1.4
   Fe2+ + Sirohydrochlorin -> 2 H+ + Siroheme  (cytosol_0)
   Genes: unknown gene
   Note: PROTEIN_ASSOCIATION:Unknown

11. Nicotinate nucleotide dimethylbenzimidazole phospho D ribosyltransferase (R_rxn02897_c0), EC 2.4.2.21
   Nicotinate ribonucleotide + Dimethylbenzimidazole -> H+ + Niacin + alpha-Ribazole 5'-phosphate  (cytosol_0)
   Genes: unknown gene
   Note: PROTEIN_ASSOCIATION:Unknown

12. R04594 (R_rxn03150_c0), EC 3.1.3.73
   H2O + alpha-Ribazole 5'-phosphate -> Phosphate + alpha-Ribazole  (cytosol_0)
   Genes: unknown gene
   Note: PROTEIN_ASSOCIATION:Unknown

13. R05223 (R_rxn03538_c0), EC 2.7.8.26
   alpha-Ribazole + Adenosylcobinamide-GDP -> H+ + GMP + Calomide  (cytosol_0)
   Genes: unknown gene
   Note: PROTEIN_ASSOCIATION:Unknown

14. ATP cobinamide Cobeta adenosyltransferase (R_rxn05029_c0), EC 2.5.1.17
   H+ + ATP + Cobinamide -> Adenosyl cobinamide + Triphosphate  (cytosol_0)
   Genes: unknown gene
   Note: PROTEIN_ASSOCIATION:Unknown

15. R05221 (R_rxn03536_c0), EC 2.7.1.156
   ATP + Adenosyl cobinamide <-> H+ + ADP + Adenosyl cobinamide phosphate  (cytosol_0)
   Genes: NC_004567.2_prot_YP_004891033.1_2896
   Note: PROTEIN_ASSOCIATION:NC_004567.2_prot_YP_004891033.1_2896

16. R06558 (R_rxn04413_c0), EC 2.7.1.156
   GTP + Adenosyl cobinamide <-> H+ + GDP + Adenosyl cobinamide phosphate  (cytosol_0)
   Genes: NC_004567.2_prot_YP_004891033.1_2896
   Note: PROTEIN_ASSOCIATION:NC_004567.2_prot_YP_004891033.1_2896

17. R05222 (R_rxn03537_c0), EC 2.7.7.62
   GTP + Adenosyl cobinamide phosphate -> PPi + H+ + Adenosylcobinamide-GDP  (cytosol_0)
   Genes: unknown gene
   Note: PROTEIN_ASSOCIATION:Unknown